AGORA2 Streptococcus pyogenes MGAS315: Terpenoid backbone biosynthesis
Organism: Streptococcus pyogenes MGAS315
4 reactions and 2 genes.

- 4-(cytidine 5-diphospho)-2-C-methyl-D-erythritol + ATP => 2-phospho-4-(cytidine 5-diphospho)-2-C-methyl-D-erythritol + ADP + H+ in the cytosol. 4-(cytidine 5-diphospho)-2-C-methyl-D-erythritol kinase (EC 2.7.1.148), encoded by SPYM3_RS00590 or SPYM3_RS00595. MetaNetX MNXR1102.
- Farnesyl diphosphate + 3 Isopentenyl diphosphate => all-trans-Hexaprenyl diphosphate + 3 Diphosphate in the cytosol. Hexaprenyl-pyrophosphate-synthase (EC 2.5.1.83), no gene assigned. MetaNetX MNXR57406.
- all-trans-Hexaprenyl diphosphate + Isopentenyl diphosphate => all-trans-Heptaprenyl diphosphate + Diphosphate in the cytosol. trans-hexaprenyltranstransferase (EC 2.5.1.30), no gene assigned. MetaNetX MNXR69238.
- all-trans-Heptaprenyl diphosphate + Isopentenyl diphosphate => all-trans-Octaprenyl diphosphate + Diphosphate in the cytosol. all-trans-Heptaprenyltransferase (EC 2.5.1.90), no gene assigned. MetaNetX MNXR74518.

Genes: SPYM3_RS00590, SPYM3_RS00595